PST_pao1_temp_biomass_v3 (gregmedlock/psy_recon): Streptomycin biosynthesis
Organism: an organism or community that the file does not name
4 reactions and 4 genes.
The model file names no subsystems; reactions are grouped by the subsystem or pathway that their identifiers have in BiGG, VMH, KEGG or MetaCyc, so a group may be only a fragment of its pathway.

reaction | equation | compartment | EC | gene rule | PMID
rxn01675_c0: dTTP:alpha-D-glucose-1-phosphate thymidylyltransferase | Glucose-1-phosphate + TTP <-> PPi + dTDPglucose | cytosol | 2.7.7.24 | PSPTO_1079 | -
rxn01997_c0: dTDPglucose 4,6-hydro-lyase | dTDPglucose -> H2O + dTDP-4-oxo-6-deoxy-D-glucose | cytosol | 4.2.1.46 | PSPTO_1081 | -
rxn02000_c0: dTDP-4-dehydro-6-deoxy-D-glucose 3,5-epimerase | dTDP-4-oxo-6-deoxy-D-glucose <-> dTDP-4-oxo-L-rhamnose | cytosol | 5.1.3.13 | PSPTO_1077 | -
rxn02003_c0: dTDP-6-deoxy-L-mannose:NADP+ 4-oxidoreductase | NADP + dTDP-rhamnose <-> NADPH + H+ + dTDP-4-oxo-L-rhamnose | cytosol | 1.1.1.133 | PSPTO_1080 | -

Genes: PSPTO_1079, PSPTO_1081, PSPTO_1077, PSPTO_1080